Phenylalanine, tyrosine and tryptophan biosynthesis in an organism that the file does not name (part 4 of 4)
Subsystem of ecMouseGEM_batch (ecModels, model), a genome-scale metabolic model of an organism that the file does not name. It holds 908 reactions and 191 genes.

reaction | equation | compartment | EC | gene rule | PMID
(arm) | 3,5-diiodo-L-thyronine + NADPH -> pmet_MA-R06848 | cytosol | - | Dio1 or Dio2 | -
(No1) | 0.0017361 prot_Q61153 + pmet_MA-R06848 -> 3-monoiodo-L-thyronine + iodide + NADP+ | cytosol | - | Dio1 | -
(arm) | 3-monoiodo-L-thyronine + PAPS -> pmet_MA-R06850 | cytosol | - | Sult1b1 or Sult1c2 | -
(No1) | 0.00013889 prot_Q9QWG7 + pmet_MA-R06850 -> 3-monoiodo-L-thyronine-4-O-sulfate + H+ + PAP | cytosol | - | Sult1b1 | -
(No1) | 3-monoiodo-L-thyronine-4-O-sulfate + H2O + 4.2867e-05 prot_P50427 -> 3-monoiodo-L-thyronine + H+ + sulfate | cytosol | - | Sts | -
(reversible) (arm) | 3-monoiodo-L-thyronine + iodide + NADP+ -> pmet_MA-R06848_REV | cytosol | - | Dio1 or Dio2 | -
(reversible) (No1) | 0.0017361 prot_Q61153 + pmet_MA-R06848_REV -> 3,5-diiodo-L-thyronine + NADPH | cytosol | - | Dio1 | -
(reversible) (arm) | 3,5-diiodo-L-thyronine + UDP-glucuronate -> pmet_MA-R06842_REV | cytosol | - | Ugt1a1 or Ugt1a2 or Ugt1a5 or Ugt1a6b or Ugt1a7c or Ugt1a9 or Ugt2a1 or Ugt2a3 or Ugt2b1 or Ugt3a1 or Ugt3a2 | -
(reversible) (No1) | 0.0034722 prot_Q63886 + pmet_MA-R06842_REV -> 3,5-diiodo-L-thyronine-beta-D-glucuronoside + H+ + UDP | cytosol | - | Ugt1a1 | -
(arm) | 3,5-diiodo-L-thyronine-beta-D-glucuronoside + H+ + UDP -> pmet_MA-R06842 | cytosol | - | Ugt1a1 or Ugt1a2 or Ugt1a5 or Ugt1a6b or Ugt1a7c or Ugt1a9 or Ugt2a1 or Ugt2a3 or Ugt2b1 or Ugt3a1 or Ugt3a2 | -
(No1) | 0.0034722 prot_Q63886 + pmet_MA-R06842 -> 3,5-diiodo-L-thyronine + UDP-glucuronate | cytosol | - | Ugt1a1 | -
(reversible) (arm) | reverse triiodthyronine + UDP-glucuronate -> pmet_MA-R06836_REV | cytosol | - | Ugt1a1 or Ugt1a2 or Ugt1a5 or Ugt1a6b or Ugt1a7c or Ugt1a9 or Ugt2a1 or Ugt2a3 or Ugt2b1 or Ugt3a1 or Ugt3a2 | -
(reversible) (No1) | 0.0034722 prot_Q63886 + pmet_MA-R06836_REV -> 3,3,5-triiodo-L-thyronine-beta-D-glucuronoside + H+ + UDP | cytosol | - | Ugt1a1 | -
(arm) | 3,3,5-triiodo-L-thyronine-beta-D-glucuronoside + H+ + UDP -> pmet_MA-R06836 | cytosol | - | Ugt1a1 or Ugt1a2 or Ugt1a5 or Ugt1a6b or Ugt1a7c or Ugt1a9 or Ugt2a1 or Ugt2a3 or Ugt2b1 or Ugt3a1 or Ugt3a2 | -
(No1) | 0.0034722 prot_Q63886 + pmet_MA-R06836 -> reverse triiodthyronine + UDP-glucuronate | cytosol | - | Ugt1a1 | -
(No2) | 0.0034722 prot_P70691 + pmet_MA-R06836 -> reverse triiodthyronine + UDP-glucuronate | cytosol | - | Ugt1a2 | -
(No3) | 0.0034722 prot_Q6ZQM8 + pmet_MA-R06836 -> reverse triiodthyronine + UDP-glucuronate | cytosol | - | - | -
(No4) | 0.0034722 prot_Q62452 + pmet_MA-R06836 -> reverse triiodthyronine + UDP-glucuronate | cytosol | - | Ugt1a7c | -
(No5) | 0.0034722 prot_Q80X89 + pmet_MA-R06836 -> reverse triiodthyronine + UDP-glucuronate | cytosol | - | Ugt1a9 | -
(No6) | 0.0034722 prot_Q8BWQ1 + pmet_MA-R06836 -> reverse triiodthyronine + UDP-glucuronate | cytosol | - | Ugt2a1 | -
(No7) | 0.0034722 prot_Q3UP75 + pmet_MA-R06836 -> reverse triiodthyronine + UDP-glucuronate | cytosol | - | Ugt2a3 | -
(No8) | 0.0034722 prot_Q8JZZ0 + pmet_MA-R06836 -> reverse triiodthyronine + UDP-glucuronate | cytosol | - | - | -
(reversible) (No2) | 0.0034722 prot_P70691 + pmet_MA-R06836_REV -> 3,3,5-triiodo-L-thyronine-beta-D-glucuronoside + H+ + UDP | cytosol | - | Ugt1a2 | -
(reversible) (No3) | 0.0034722 prot_Q6ZQM8 + pmet_MA-R06836_REV -> 3,3,5-triiodo-L-thyronine-beta-D-glucuronoside + H+ + UDP | cytosol | - | - | -
(reversible) (No4) | 0.0034722 prot_Q62452 + pmet_MA-R06836_REV -> 3,3,5-triiodo-L-thyronine-beta-D-glucuronoside + H+ + UDP | cytosol | - | Ugt1a7c | -
(reversible) (No5) | 0.0034722 prot_Q80X89 + pmet_MA-R06836_REV -> 3,3,5-triiodo-L-thyronine-beta-D-glucuronoside + H+ + UDP | cytosol | - | Ugt1a9 | -
(reversible) (No6) | 0.0034722 prot_Q8BWQ1 + pmet_MA-R06836_REV -> 3,3,5-triiodo-L-thyronine-beta-D-glucuronoside + H+ + UDP | cytosol | - | Ugt2a1 | -
(reversible) (No7) | 0.0034722 prot_Q3UP75 + pmet_MA-R06836_REV -> 3,3,5-triiodo-L-thyronine-beta-D-glucuronoside + H+ + UDP | cytosol | - | Ugt2a3 | -
(reversible) (No8) | 0.0034722 prot_Q8JZZ0 + pmet_MA-R06836_REV -> 3,3,5-triiodo-L-thyronine-beta-D-glucuronoside + H+ + UDP | cytosol | - | - | -
(No2) | 0.0034722 prot_P70691 + pmet_MA-R06842 -> 3,5-diiodo-L-thyronine + UDP-glucuronate | cytosol | - | Ugt1a2 | -
(No3) | 0.0034722 prot_Q6ZQM8 + pmet_MA-R06842 -> 3,5-diiodo-L-thyronine + UDP-glucuronate | cytosol | - | - | -
(No4) | 0.0034722 prot_Q62452 + pmet_MA-R06842 -> 3,5-diiodo-L-thyronine + UDP-glucuronate | cytosol | - | Ugt1a7c | -
(No5) | 0.0034722 prot_Q80X89 + pmet_MA-R06842 -> 3,5-diiodo-L-thyronine + UDP-glucuronate | cytosol | - | Ugt1a9 | -
(No6) | 0.0034722 prot_Q8BWQ1 + pmet_MA-R06842 -> 3,5-diiodo-L-thyronine + UDP-glucuronate | cytosol | - | Ugt2a1 | -
(No7) | 0.0034722 prot_Q3UP75 + pmet_MA-R06842 -> 3,5-diiodo-L-thyronine + UDP-glucuronate | cytosol | - | Ugt2a3 | -
(No8) | 0.0034722 prot_Q8JZZ0 + pmet_MA-R06842 -> 3,5-diiodo-L-thyronine + UDP-glucuronate | cytosol | - | - | -
(reversible) (No2) | 0.0034722 prot_P70691 + pmet_MA-R06842_REV -> 3,5-diiodo-L-thyronine-beta-D-glucuronoside + H+ + UDP | cytosol | - | Ugt1a2 | -
(reversible) (No3) | 0.0034722 prot_Q6ZQM8 + pmet_MA-R06842_REV -> 3,5-diiodo-L-thyronine-beta-D-glucuronoside + H+ + UDP | cytosol | - | - | -
(reversible) (No4) | 0.0034722 prot_Q62452 + pmet_MA-R06842_REV -> 3,5-diiodo-L-thyronine-beta-D-glucuronoside + H+ + UDP | cytosol | - | Ugt1a7c | -
(reversible) (No5) | 0.0034722 prot_Q80X89 + pmet_MA-R06842_REV -> 3,5-diiodo-L-thyronine-beta-D-glucuronoside + H+ + UDP | cytosol | - | Ugt1a9 | -
(reversible) (No6) | 0.0034722 prot_Q8BWQ1 + pmet_MA-R06842_REV -> 3,5-diiodo-L-thyronine-beta-D-glucuronoside + H+ + UDP | cytosol | - | Ugt2a1 | -
(reversible) (No7) | 0.0034722 prot_Q3UP75 + pmet_MA-R06842_REV -> 3,5-diiodo-L-thyronine-beta-D-glucuronoside + H+ + UDP | cytosol | - | Ugt2a3 | -
(reversible) (No8) | 0.0034722 prot_Q8JZZ0 + pmet_MA-R06842_REV -> 3,5-diiodo-L-thyronine-beta-D-glucuronoside + H+ + UDP | cytosol | - | - | -
(reversible) (No2) | 0.0017361 prot_Q9Z1Y9 + pmet_MA-R06848_REV -> 3,5-diiodo-L-thyronine + NADPH | cytosol | - | Dio2 | -
(No2) | 0.00013889 prot_Q9D939 + pmet_MA-R06850 -> 3-monoiodo-L-thyronine-4-O-sulfate + H+ + PAP | cytosol | - | Sult1c2 | -
(No2) | 0.0017361 prot_Q9Z1Y9 + pmet_MA-R06848 -> 3-monoiodo-L-thyronine + iodide + NADP+ | cytosol | - | Dio2 | -
(No2) | 0.00013889 prot_Q9D939 + pmet_MA-R06844 -> 3,5-diiodo-L-thyronine-4-O-sulfate + H+ + PAP | cytosol | - | Sult1c2 | -
(reversible) (No2) | 0.0017361 prot_Q9Z1Y9 + pmet_MA-R06840_REV -> 3,5-diiodo-L-thyronine + iodide + NADP+ | cytosol | - | Dio2 | -
(No2) | 0.0017361 prot_Q9Z1Y9 + pmet_MA-R06840 -> NADPH + triiodothyronine | cytosol | - | Dio2 | -
(reversible) (No2) | 0.0017361 prot_Q9Z1Y9 + pmet_MA-R06834_REV -> 3,3-diiodo-L-thyronine + iodide + NADP+ | cytosol | - | Dio2 | -
(No2) | 0.00013889 prot_Q9D939 + pmet_MA-R06838 -> 3,5,3-triiodothyronine-4-sulfate + H+ + PAP | cytosol | - | Sult1c2 | -
(No2) | 0.0017361 prot_Q9Z1Y9 + pmet_MA-R06834 -> NADPH + reverse triiodthyronine | cytosol | - | Dio2 | -
(No2) | pmet_MA-R06829 + 0.00013889 prot_Q80WV3 -> 3,3-diiodo-L-thyronine-4-O-sulfate + H+ + PAP | cytosol | - | Chst2 | -
(No3) | pmet_MA-R06829 + 0.00013889 prot_Q9R1I1 -> 3,3-diiodo-L-thyronine-4-O-sulfate + H+ + PAP | cytosol | - | Chst4 | -
(No4) | pmet_MA-R06829 + 0.00013889 prot_Q9QUP4 -> 3,3-diiodo-L-thyronine-4-O-sulfate + H+ + PAP | cytosol | - | Chst5 | -
(No5) | pmet_MA-R06829 + 0.00013889 prot_Q9EP78 -> 3,3-diiodo-L-thyronine-4-O-sulfate + H+ + PAP | cytosol | - | Chst7 | -
(No6) | pmet_MA-R06829 + 0.00013889 prot_Q8BQ86 -> 3,3-diiodo-L-thyronine-4-O-sulfate + H+ + PAP | cytosol | - | Chst8 | -
(No7) | pmet_MA-R06829 + 0.00013889 prot_Q76EC5 -> 3,3-diiodo-L-thyronine-4-O-sulfate + H+ + PAP | cytosol | - | Chst9 | -
(No8) | pmet_MA-R06829 + 0.00013889 prot_Q6XQH0 -> 3,3-diiodo-L-thyronine-4-O-sulfate + H+ + PAP | cytosol | - | Gal3st2 | -
(No9) | pmet_MA-R06829 + 0.00013889 prot_P61315 -> 3,3-diiodo-L-thyronine-4-O-sulfate + H+ + PAP | cytosol | - | Gal3st3 | -
(No10) | pmet_MA-R06829 + 0.00013889 prot_Q8R3H7 -> 3,3-diiodo-L-thyronine-4-O-sulfate + H+ + PAP | cytosol | - | - | -
(No11) | pmet_MA-R06829 + 0.00013889 prot_Q9QYK5 -> 3,3-diiodo-L-thyronine-4-O-sulfate + H+ + PAP | cytosol | - | Hs2st1 | -
(No12) | pmet_MA-R06829 + 0.00013889 prot_Q80UW0 -> 3,3-diiodo-L-thyronine-4-O-sulfate + H+ + PAP | cytosol | - | Hs6st1 | -
(No13) | pmet_MA-R06829 + 0.00013889 prot_Q9QYK4 -> 3,3-diiodo-L-thyronine-4-O-sulfate + H+ + PAP | cytosol | - | Hs6st2 | -
(No14) | pmet_MA-R06829 + 0.00013889 prot_Q3UHN9 -> 3,3-diiodo-L-thyronine-4-O-sulfate + H+ + PAP | cytosol | - | Hs6st3 | -
(No15) | pmet_MA-R06829 + 0.00013889 prot_P52850 -> 3,3-diiodo-L-thyronine-4-O-sulfate + H+ + PAP | cytosol | - | Ndst1 | -
(No16) | pmet_MA-R06829 + 0.00013889 prot_Q9EQH7 -> 3,3-diiodo-L-thyronine-4-O-sulfate + H+ + PAP | cytosol | - | Ndst2 | -
(No17) | pmet_MA-R06829 + 0.00013889 prot_Q9EQW8 -> 3,3-diiodo-L-thyronine-4-O-sulfate + H+ + PAP | cytosol | - | Ndst3 | -
(No18) | pmet_MA-R06829 + 0.00013889 prot_Q9QWG7 -> 3,3-diiodo-L-thyronine-4-O-sulfate + H+ + PAP | cytosol | - | Ndst4 | -
(No19) | pmet_MA-R06829 + 0.00013889 prot_Q9D939 -> 3,3-diiodo-L-thyronine-4-O-sulfate + H+ + PAP | cytosol | - | Sult1b1 | -
(No20) | pmet_MA-R06829 + 0.00013889 prot_P63046 -> 3,3-diiodo-L-thyronine-4-O-sulfate + H+ + PAP | cytosol | - | Sult1c1 | -
(No21) | pmet_MA-R06829 + 0.00013889 prot_Q8BUB6 -> 3,3-diiodo-L-thyronine-4-O-sulfate + H+ + PAP | cytosol | - | Sult1c2 | -
(reversible) (No2) | 0.0017361 prot_Q9Z1Y9 + pmet_MA-R06826_REV -> 3,3-diiodo-L-thyronine + iodide + NADP+ | cytosol | - | Dio2 | -
(reversible) (No3) | 0.0017361 prot_Q91ZI8 + pmet_MA-R06826_REV -> 3,3-diiodo-L-thyronine + iodide + NADP+ | cytosol | - | Dio3 | -
(No2) | pmet_MA-R06826 + 0.0017361 prot_Q9Z1Y9 -> NADPH + triiodothyronine | cytosol | - | Dio2 | -
(No3) | pmet_MA-R06826 + 0.0017361 prot_Q91ZI8 -> NADPH + triiodothyronine | cytosol | - | Dio3 | -
(reversible) (No2) | 0.0017361 prot_Q9Z1Y9 + pmet_MA-R06854_REV -> iodide + NADP+ + triiodothyronine | cytosol | - | Dio2 | -
(No2) | 0.0034722 prot_P70691 + pmet_MA-R06800 -> thyroxine + UDP-glucuronate | cytosol | - | Ugt1a2 | -
(No3) | 0.0034722 prot_Q6ZQM8 + pmet_MA-R06800 -> thyroxine + UDP-glucuronate | cytosol | - | - | -
(No4) | 0.0034722 prot_Q62452 + pmet_MA-R06800 -> thyroxine + UDP-glucuronate | cytosol | - | Ugt1a7c | -
(No5) | 0.0034722 prot_Q80X89 + pmet_MA-R06800 -> thyroxine + UDP-glucuronate | cytosol | - | Ugt1a9 | -
(No6) | 0.0034722 prot_Q8BWQ1 + pmet_MA-R06800 -> thyroxine + UDP-glucuronate | cytosol | - | Ugt2a1 | -
(No7) | 0.0034722 prot_Q3UP75 + pmet_MA-R06800 -> thyroxine + UDP-glucuronate | cytosol | - | Ugt2a3 | -
(No8) | 0.0034722 prot_Q8JZZ0 + pmet_MA-R06800 -> thyroxine + UDP-glucuronate | cytosol | - | - | -
(reversible) (No2) | 0.0034722 prot_P70691 + pmet_MA-R06800_REV -> 3,5,3,5-tetraiodo-L-thyronine-beta-D-glucuronoside + H+ + UDP | cytosol | - | Ugt1a2 | -
(reversible) (No3) | 0.0034722 prot_Q6ZQM8 + pmet_MA-R06800_REV -> 3,5,3,5-tetraiodo-L-thyronine-beta-D-glucuronoside + H+ + UDP | cytosol | - | - | -
(reversible) (No4) | 0.0034722 prot_Q62452 + pmet_MA-R06800_REV -> 3,5,3,5-tetraiodo-L-thyronine-beta-D-glucuronoside + H+ + UDP | cytosol | - | Ugt1a7c | -
(reversible) (No5) | 0.0034722 prot_Q80X89 + pmet_MA-R06800_REV -> 3,5,3,5-tetraiodo-L-thyronine-beta-D-glucuronoside + H+ + UDP | cytosol | - | Ugt1a9 | -
(reversible) (No6) | 0.0034722 prot_Q8BWQ1 + pmet_MA-R06800_REV -> 3,5,3,5-tetraiodo-L-thyronine-beta-D-glucuronoside + H+ + UDP | cytosol | - | Ugt2a1 | -
(reversible) (No7) | 0.0034722 prot_Q3UP75 + pmet_MA-R06800_REV -> 3,5,3,5-tetraiodo-L-thyronine-beta-D-glucuronoside + H+ + UDP | cytosol | - | Ugt2a3 | -
(reversible) (No8) | 0.0034722 prot_Q8JZZ0 + pmet_MA-R06800_REV -> 3,5,3,5-tetraiodo-L-thyronine-beta-D-glucuronoside + H+ + UDP | cytosol | - | - | -
(No2) | 0.0017361 prot_Q9Z1Y9 + pmet_MA-R06854 -> NADPH + thyroxine | cytosol | - | Dio2 | -
(No2) | pmet_MA-R06798 + 0.0034722 prot_P70691 -> triiodothyronine + UDP-glucuronate | cytosol | - | Ugt1a2 | -
(No3) | pmet_MA-R06798 + 0.0034722 prot_Q6ZQM8 -> triiodothyronine + UDP-glucuronate | cytosol | - | - | -
(No4) | pmet_MA-R06798 + 0.0034722 prot_Q62452 -> triiodothyronine + UDP-glucuronate | cytosol | - | Ugt1a7c | -
(No5) | pmet_MA-R06798 + 0.0034722 prot_Q80X89 -> triiodothyronine + UDP-glucuronate | cytosol | - | Ugt1a9 | -
(No6) | pmet_MA-R06798 + 0.0034722 prot_Q8BWQ1 -> triiodothyronine + UDP-glucuronate | cytosol | - | Ugt2a1 | -
(No7) | pmet_MA-R06798 + 0.0034722 prot_Q3UP75 -> triiodothyronine + UDP-glucuronate | cytosol | - | Ugt2a3 | -
(No8) | pmet_MA-R06798 + 0.0034722 prot_Q8JZZ0 -> triiodothyronine + UDP-glucuronate | cytosol | - | - | -
(arm) | triiodothyronine + UDP-glucuronate -> pmet_MA-R06799 | endoplasmic reticulum | - | Ugt1a1 or Ugt1a2 or Ugt1a5 or Ugt1a6b or Ugt1a7c or Ugt1a9 or Ugt2a1 or Ugt2a3 or Ugt2b1 or Ugt3a1 or Ugt3a2 | -
(No1) | 0.0034722 prot_Q63886 [cytosol] + pmet_MA-R06799 [endoplasmic reticulum] -> 3,5,3-triiodo-L-thyronine-beta-D-glucuronoside [endoplasmic reticulum] + H+ [endoplasmic reticulum] + UDP [endoplasmic reticulum] | several | - | Ugt1a1 | -
(No2) | 0.0034722 prot_P70691 [cytosol] + pmet_MA-R06799 [endoplasmic reticulum] -> 3,5,3-triiodo-L-thyronine-beta-D-glucuronoside [endoplasmic reticulum] + H+ [endoplasmic reticulum] + UDP [endoplasmic reticulum] | several | - | Ugt1a2 | -
(No3) | 0.0034722 prot_Q6ZQM8 [cytosol] + pmet_MA-R06799 [endoplasmic reticulum] -> 3,5,3-triiodo-L-thyronine-beta-D-glucuronoside [endoplasmic reticulum] + H+ [endoplasmic reticulum] + UDP [endoplasmic reticulum] | several | - | - | -
(No4) | 0.0034722 prot_Q62452 [cytosol] + pmet_MA-R06799 [endoplasmic reticulum] -> 3,5,3-triiodo-L-thyronine-beta-D-glucuronoside [endoplasmic reticulum] + H+ [endoplasmic reticulum] + UDP [endoplasmic reticulum] | several | - | Ugt1a7c | -
(No5) | 0.0034722 prot_Q80X89 [cytosol] + pmet_MA-R06799 [endoplasmic reticulum] -> 3,5,3-triiodo-L-thyronine-beta-D-glucuronoside [endoplasmic reticulum] + H+ [endoplasmic reticulum] + UDP [endoplasmic reticulum] | several | - | Ugt1a9 | -
(No6) | 0.0034722 prot_Q8BWQ1 [cytosol] + pmet_MA-R06799 [endoplasmic reticulum] -> 3,5,3-triiodo-L-thyronine-beta-D-glucuronoside [endoplasmic reticulum] + H+ [endoplasmic reticulum] + UDP [endoplasmic reticulum] | several | - | Ugt2a1 | -
(No7) | 0.0034722 prot_Q3UP75 [cytosol] + pmet_MA-R06799 [endoplasmic reticulum] -> 3,5,3-triiodo-L-thyronine-beta-D-glucuronoside [endoplasmic reticulum] + H+ [endoplasmic reticulum] + UDP [endoplasmic reticulum] | several | - | Ugt2a3 | -
(No8) | 0.0034722 prot_Q8JZZ0 [cytosol] + pmet_MA-R06799 [endoplasmic reticulum] -> 3,5,3-triiodo-L-thyronine-beta-D-glucuronoside [endoplasmic reticulum] + H+ [endoplasmic reticulum] + UDP [endoplasmic reticulum] | several | - | - | -
(arm) | thyroxine + UDP-glucuronate -> pmet_MA-R06801 | endoplasmic reticulum | - | Ugt1a1 or Ugt1a2 or Ugt1a5 or Ugt1a6b or Ugt1a7c or Ugt1a9 or Ugt2a1 or Ugt2a3 or Ugt2b1 or Ugt3a1 or Ugt3a2 | -
(No1) | 0.0034722 prot_Q63886 [cytosol] + pmet_MA-R06801 [endoplasmic reticulum] -> 3,5,3,5-tetraiodo-L-thyronine-beta-D-glucuronoside [endoplasmic reticulum] + H+ [endoplasmic reticulum] + UDP [endoplasmic reticulum] | several | - | Ugt1a1 | -
(No2) | 0.0034722 prot_P70691 [cytosol] + pmet_MA-R06801 [endoplasmic reticulum] -> 3,5,3,5-tetraiodo-L-thyronine-beta-D-glucuronoside [endoplasmic reticulum] + H+ [endoplasmic reticulum] + UDP [endoplasmic reticulum] | several | - | Ugt1a2 | -
(No3) | 0.0034722 prot_Q6ZQM8 [cytosol] + pmet_MA-R06801 [endoplasmic reticulum] -> 3,5,3,5-tetraiodo-L-thyronine-beta-D-glucuronoside [endoplasmic reticulum] + H+ [endoplasmic reticulum] + UDP [endoplasmic reticulum] | several | - | - | -
(No4) | 0.0034722 prot_Q62452 [cytosol] + pmet_MA-R06801 [endoplasmic reticulum] -> 3,5,3,5-tetraiodo-L-thyronine-beta-D-glucuronoside [endoplasmic reticulum] + H+ [endoplasmic reticulum] + UDP [endoplasmic reticulum] | several | - | Ugt1a7c | -
(No5) | 0.0034722 prot_Q80X89 [cytosol] + pmet_MA-R06801 [endoplasmic reticulum] -> 3,5,3,5-tetraiodo-L-thyronine-beta-D-glucuronoside [endoplasmic reticulum] + H+ [endoplasmic reticulum] + UDP [endoplasmic reticulum] | several | - | Ugt1a9 | -
(No6) | 0.0034722 prot_Q8BWQ1 [cytosol] + pmet_MA-R06801 [endoplasmic reticulum] -> 3,5,3,5-tetraiodo-L-thyronine-beta-D-glucuronoside [endoplasmic reticulum] + H+ [endoplasmic reticulum] + UDP [endoplasmic reticulum] | several | - | Ugt2a1 | -
(No7) | 0.0034722 prot_Q3UP75 [cytosol] + pmet_MA-R06801 [endoplasmic reticulum] -> 3,5,3,5-tetraiodo-L-thyronine-beta-D-glucuronoside [endoplasmic reticulum] + H+ [endoplasmic reticulum] + UDP [endoplasmic reticulum] | several | - | Ugt2a3 | -
(No8) | 0.0034722 prot_Q8JZZ0 [cytosol] + pmet_MA-R06801 [endoplasmic reticulum] -> 3,5,3,5-tetraiodo-L-thyronine-beta-D-glucuronoside [endoplasmic reticulum] + H+ [endoplasmic reticulum] + UDP [endoplasmic reticulum] | several | - | - | -
(arm) | 3,3-diiodo-L-thyronine + iodide + NADP+ -> pmet_MA-R06827 | endoplasmic reticulum | - | Dio1 or Dio2 or Dio3 | -
(No1) | 0.0017361 prot_Q61153 [cytosol] + pmet_MA-R06827 [endoplasmic reticulum] -> NADPH [endoplasmic reticulum] + triiodothyronine [endoplasmic reticulum] | several | - | Dio1 | -
(arm) | iodide + NADP+ + triiodothyronine -> pmet_MA-R06855 | endoplasmic reticulum | - | Dio1 or Dio2 | -
(No1) | 0.0017361 prot_Q61153 [cytosol] + pmet_MA-R06855 [endoplasmic reticulum] -> NADPH [endoplasmic reticulum] + thyroxine [endoplasmic reticulum] | several | - | Dio1 | -
(reversible) (arm) | NADPH + thyroxine -> pmet_MA-R06855_REV | endoplasmic reticulum | - | Dio1 or Dio2 | -
(reversible) (No1) | 0.0017361 prot_Q61153 [cytosol] + pmet_MA-R06855_REV [endoplasmic reticulum] -> iodide [endoplasmic reticulum] + NADP+ [endoplasmic reticulum] + triiodothyronine [endoplasmic reticulum] | several | - | Dio1 | -
(arm) | 3,3-diiodo-L-thyronine + iodide + NADP+ -> pmet_MA-R06835 | endoplasmic reticulum | - | Dio1 or Dio2 | -
(No1) | 0.0017361 prot_Q61153 [cytosol] + pmet_MA-R06835 [endoplasmic reticulum] -> NADPH [endoplasmic reticulum] + reverse triiodthyronine [endoplasmic reticulum] | several | - | Dio1 | -
(arm) | reverse triiodthyronine + UDP-glucuronate -> pmet_MA-R06837 | endoplasmic reticulum | - | Ugt1a1 or Ugt1a2 or Ugt1a5 or Ugt1a6b or Ugt1a7c or Ugt1a9 or Ugt2a1 or Ugt2a3 or Ugt2b1 or Ugt3a1 or Ugt3a2 | -
(No1) | 0.0034722 prot_Q63886 [cytosol] + pmet_MA-R06837 [endoplasmic reticulum] -> 3,3,5-triiodo-L-thyronine-beta-D-glucuronoside [endoplasmic reticulum] + H+ [endoplasmic reticulum] + UDP [endoplasmic reticulum] | several | - | Ugt1a1 | -
(No2) | 0.0034722 prot_P70691 [cytosol] + pmet_MA-R06837 [endoplasmic reticulum] -> 3,3,5-triiodo-L-thyronine-beta-D-glucuronoside [endoplasmic reticulum] + H+ [endoplasmic reticulum] + UDP [endoplasmic reticulum] | several | - | Ugt1a2 | -
(No3) | 0.0034722 prot_Q6ZQM8 [cytosol] + pmet_MA-R06837 [endoplasmic reticulum] -> 3,3,5-triiodo-L-thyronine-beta-D-glucuronoside [endoplasmic reticulum] + H+ [endoplasmic reticulum] + UDP [endoplasmic reticulum] | several | - | - | -
(No4) | 0.0034722 prot_Q62452 [cytosol] + pmet_MA-R06837 [endoplasmic reticulum] -> 3,3,5-triiodo-L-thyronine-beta-D-glucuronoside [endoplasmic reticulum] + H+ [endoplasmic reticulum] + UDP [endoplasmic reticulum] | several | - | Ugt1a7c | -
(No5) | 0.0034722 prot_Q80X89 [cytosol] + pmet_MA-R06837 [endoplasmic reticulum] -> 3,3,5-triiodo-L-thyronine-beta-D-glucuronoside [endoplasmic reticulum] + H+ [endoplasmic reticulum] + UDP [endoplasmic reticulum] | several | - | Ugt1a9 | -
(No6) | 0.0034722 prot_Q8BWQ1 [cytosol] + pmet_MA-R06837 [endoplasmic reticulum] -> 3,3,5-triiodo-L-thyronine-beta-D-glucuronoside [endoplasmic reticulum] + H+ [endoplasmic reticulum] + UDP [endoplasmic reticulum] | several | - | Ugt2a1 | -
(No7) | 0.0034722 prot_Q3UP75 [cytosol] + pmet_MA-R06837 [endoplasmic reticulum] -> 3,3,5-triiodo-L-thyronine-beta-D-glucuronoside [endoplasmic reticulum] + H+ [endoplasmic reticulum] + UDP [endoplasmic reticulum] | several | - | Ugt2a3 | -
(No8) | 0.0034722 prot_Q8JZZ0 [cytosol] + pmet_MA-R06837 [endoplasmic reticulum] -> 3,3,5-triiodo-L-thyronine-beta-D-glucuronoside [endoplasmic reticulum] + H+ [endoplasmic reticulum] + UDP [endoplasmic reticulum] | several | - | - | -
(reversible) (arm) | NADPH + reverse triiodthyronine -> pmet_MA-R06835_REV | endoplasmic reticulum | - | Dio1 or Dio2 | -
(reversible) (No1) | 0.0017361 prot_Q61153 [cytosol] + pmet_MA-R06835_REV [endoplasmic reticulum] -> 3,3-diiodo-L-thyronine [endoplasmic reticulum] + iodide [endoplasmic reticulum] + NADP+ [endoplasmic reticulum] | several | - | Dio1 | -
(arm) | 3,3-diiodo-L-thyronine + UDP-glucuronate -> pmet_MA-R06830 | endoplasmic reticulum | - | Ugt1a1 or Ugt1a2 or Ugt1a5 or Ugt1a6b or Ugt1a7c or Ugt1a9 or Ugt2a1 or Ugt2a3 or Ugt2b1 or Ugt3a1 or Ugt3a2 | -
(No1) | 0.0034722 prot_Q63886 [cytosol] + pmet_MA-R06830 [endoplasmic reticulum] -> 3,3-diiodo-L-thyronine-beta-D-glucuronoside [endoplasmic reticulum] + H+ [endoplasmic reticulum] + UDP [endoplasmic reticulum] | several | - | Ugt1a1 | -
(No2) | 0.0034722 prot_P70691 [cytosol] + pmet_MA-R06830 [endoplasmic reticulum] -> 3,3-diiodo-L-thyronine-beta-D-glucuronoside [endoplasmic reticulum] + H+ [endoplasmic reticulum] + UDP [endoplasmic reticulum] | several | - | Ugt1a2 | -
(No3) | 0.0034722 prot_Q6ZQM8 [cytosol] + pmet_MA-R06830 [endoplasmic reticulum] -> 3,3-diiodo-L-thyronine-beta-D-glucuronoside [endoplasmic reticulum] + H+ [endoplasmic reticulum] + UDP [endoplasmic reticulum] | several | - | - | -
(No4) | 0.0034722 prot_Q62452 [cytosol] + pmet_MA-R06830 [endoplasmic reticulum] -> 3,3-diiodo-L-thyronine-beta-D-glucuronoside [endoplasmic reticulum] + H+ [endoplasmic reticulum] + UDP [endoplasmic reticulum] | several | - | Ugt1a7c | -
(No5) | 0.0034722 prot_Q80X89 [cytosol] + pmet_MA-R06830 [endoplasmic reticulum] -> 3,3-diiodo-L-thyronine-beta-D-glucuronoside [endoplasmic reticulum] + H+ [endoplasmic reticulum] + UDP [endoplasmic reticulum] | several | - | Ugt1a9 | -
(No6) | 0.0034722 prot_Q8BWQ1 [cytosol] + pmet_MA-R06830 [endoplasmic reticulum] -> 3,3-diiodo-L-thyronine-beta-D-glucuronoside [endoplasmic reticulum] + H+ [endoplasmic reticulum] + UDP [endoplasmic reticulum] | several | - | Ugt2a1 | -
(No7) | 0.0034722 prot_Q3UP75 [cytosol] + pmet_MA-R06830 [endoplasmic reticulum] -> 3,3-diiodo-L-thyronine-beta-D-glucuronoside [endoplasmic reticulum] + H+ [endoplasmic reticulum] + UDP [endoplasmic reticulum] | several | - | Ugt2a3 | -
(No8) | 0.0034722 prot_Q8JZZ0 [cytosol] + pmet_MA-R06830 [endoplasmic reticulum] -> 3,3-diiodo-L-thyronine-beta-D-glucuronoside [endoplasmic reticulum] + H+ [endoplasmic reticulum] + UDP [endoplasmic reticulum] | several | - | - | -
(arm) | 3,5-diiodo-L-thyronine + iodide + NADP+ -> pmet_MA-R06841 | endoplasmic reticulum | - | Dio1 or Dio2 | -
(No1) | 0.0017361 prot_Q61153 [cytosol] + pmet_MA-R06841 [endoplasmic reticulum] -> NADPH [endoplasmic reticulum] + triiodothyronine [endoplasmic reticulum] | several | - | Dio1 | -
(reversible) (arm) | NADPH + triiodothyronine -> pmet_MA-R06827_REV | endoplasmic reticulum | - | Dio1 or Dio2 or Dio3 | -
(reversible) (No1) | 0.0017361 prot_Q61153 [cytosol] + pmet_MA-R06827_REV [endoplasmic reticulum] -> 3,3-diiodo-L-thyronine [endoplasmic reticulum] + iodide [endoplasmic reticulum] + NADP+ [endoplasmic reticulum] | several | - | Dio1 | -
(reversible) (arm) | 3-monoiodo-L-thyronine + iodide + NADP+ -> pmet_MA-R06849_REV | endoplasmic reticulum | - | Dio1 or Dio2 | -
(reversible) (No1) | 0.0017361 prot_Q61153 [cytosol] + pmet_MA-R06849_REV [endoplasmic reticulum] -> 3,5-diiodo-L-thyronine [endoplasmic reticulum] + NADPH [endoplasmic reticulum] | several | - | Dio1 | -
(arm) | 3,5-diiodo-L-thyronine + UDP-glucuronate -> pmet_MA-R06843 | endoplasmic reticulum | - | Ugt1a1 or Ugt1a2 or Ugt1a5 or Ugt1a6b or Ugt1a7c or Ugt1a9 or Ugt2a1 or Ugt2a3 or Ugt2b1 or Ugt3a1 or Ugt3a2 | -
(No1) | 0.0034722 prot_Q63886 [cytosol] + pmet_MA-R06843 [endoplasmic reticulum] -> 3,5-diiodo-L-thyronine-beta-D-glucuronoside [endoplasmic reticulum] + H+ [endoplasmic reticulum] + UDP [endoplasmic reticulum] | several | - | Ugt1a1 | -
(No2) | 0.0034722 prot_P70691 [cytosol] + pmet_MA-R06843 [endoplasmic reticulum] -> 3,5-diiodo-L-thyronine-beta-D-glucuronoside [endoplasmic reticulum] + H+ [endoplasmic reticulum] + UDP [endoplasmic reticulum] | several | - | Ugt1a2 | -
(No3) | 0.0034722 prot_Q6ZQM8 [cytosol] + pmet_MA-R06843 [endoplasmic reticulum] -> 3,5-diiodo-L-thyronine-beta-D-glucuronoside [endoplasmic reticulum] + H+ [endoplasmic reticulum] + UDP [endoplasmic reticulum] | several | - | - | -
(No4) | 0.0034722 prot_Q62452 [cytosol] + pmet_MA-R06843 [endoplasmic reticulum] -> 3,5-diiodo-L-thyronine-beta-D-glucuronoside [endoplasmic reticulum] + H+ [endoplasmic reticulum] + UDP [endoplasmic reticulum] | several | - | Ugt1a7c | -
(No5) | 0.0034722 prot_Q80X89 [cytosol] + pmet_MA-R06843 [endoplasmic reticulum] -> 3,5-diiodo-L-thyronine-beta-D-glucuronoside [endoplasmic reticulum] + H+ [endoplasmic reticulum] + UDP [endoplasmic reticulum] | several | - | Ugt1a9 | -
(No6) | 0.0034722 prot_Q8BWQ1 [cytosol] + pmet_MA-R06843 [endoplasmic reticulum] -> 3,5-diiodo-L-thyronine-beta-D-glucuronoside [endoplasmic reticulum] + H+ [endoplasmic reticulum] + UDP [endoplasmic reticulum] | several | - | Ugt2a1 | -
(No7) | 0.0034722 prot_Q3UP75 [cytosol] + pmet_MA-R06843 [endoplasmic reticulum] -> 3,5-diiodo-L-thyronine-beta-D-glucuronoside [endoplasmic reticulum] + H+ [endoplasmic reticulum] + UDP [endoplasmic reticulum] | several | - | Ugt2a3 | -
(No8) | 0.0034722 prot_Q8JZZ0 [cytosol] + pmet_MA-R06843 [endoplasmic reticulum] -> 3,5-diiodo-L-thyronine-beta-D-glucuronoside [endoplasmic reticulum] + H+ [endoplasmic reticulum] + UDP [endoplasmic reticulum] | several | - | - | -
(arm) | 3,5-diiodo-L-thyronine + NADPH -> pmet_MA-R06849 | endoplasmic reticulum | - | Dio1 or Dio2 | -
(No1) | 0.0017361 prot_Q61153 [cytosol] + pmet_MA-R06849 [endoplasmic reticulum] -> 3-monoiodo-L-thyronine [endoplasmic reticulum] + iodide [endoplasmic reticulum] + NADP+ [endoplasmic reticulum] | several | - | Dio1 | -
(No2) | 0.0017361 prot_Q9Z1Y9 [cytosol] + pmet_MA-R06849 [endoplasmic reticulum] -> 3-monoiodo-L-thyronine [endoplasmic reticulum] + iodide [endoplasmic reticulum] + NADP+ [endoplasmic reticulum] | several | - | Dio2 | -
(reversible) (No2) | 0.0017361 prot_Q9Z1Y9 [cytosol] + pmet_MA-R06849_REV [endoplasmic reticulum] -> 3,5-diiodo-L-thyronine [endoplasmic reticulum] + NADPH [endoplasmic reticulum] | several | - | Dio2 | -
(reversible) (No2) | 0.0017361 prot_Q9Z1Y9 [cytosol] + pmet_MA-R06827_REV [endoplasmic reticulum] -> 3,3-diiodo-L-thyronine [endoplasmic reticulum] + iodide [endoplasmic reticulum] + NADP+ [endoplasmic reticulum] | several | - | Dio2 | -
(reversible) (No3) | 0.0017361 prot_Q91ZI8 [cytosol] + pmet_MA-R06827_REV [endoplasmic reticulum] -> 3,3-diiodo-L-thyronine [endoplasmic reticulum] + iodide [endoplasmic reticulum] + NADP+ [endoplasmic reticulum] | several | - | Dio3 | -
(reversible) (arm) | NADPH + triiodothyronine -> pmet_MA-R06841_REV | endoplasmic reticulum | - | Dio1 or Dio2 | -
(reversible) (No1) | 0.0017361 prot_Q61153 [cytosol] + pmet_MA-R06841_REV [endoplasmic reticulum] -> 3,5-diiodo-L-thyronine [endoplasmic reticulum] + iodide [endoplasmic reticulum] + NADP+ [endoplasmic reticulum] | several | - | Dio1 | -
(reversible) (No2) | 0.0017361 prot_Q9Z1Y9 [cytosol] + pmet_MA-R06841_REV [endoplasmic reticulum] -> 3,5-diiodo-L-thyronine [endoplasmic reticulum] + iodide [endoplasmic reticulum] + NADP+ [endoplasmic reticulum] | several | - | Dio2 | -
(No2) | 0.0017361 prot_Q9Z1Y9 [cytosol] + pmet_MA-R06841 [endoplasmic reticulum] -> NADPH [endoplasmic reticulum] + triiodothyronine [endoplasmic reticulum] | several | - | Dio2 | -
(reversible) (No2) | 0.0017361 prot_Q9Z1Y9 [cytosol] + pmet_MA-R06835_REV [endoplasmic reticulum] -> 3,3-diiodo-L-thyronine [endoplasmic reticulum] + iodide [endoplasmic reticulum] + NADP+ [endoplasmic reticulum] | several | - | Dio2 | -
(No2) | 0.0017361 prot_Q9Z1Y9 [cytosol] + pmet_MA-R06835 [endoplasmic reticulum] -> NADPH [endoplasmic reticulum] + reverse triiodthyronine [endoplasmic reticulum] | several | - | Dio2 | -
(reversible) (No2) | 0.0017361 prot_Q9Z1Y9 [cytosol] + pmet_MA-R06855_REV [endoplasmic reticulum] -> iodide [endoplasmic reticulum] + NADP+ [endoplasmic reticulum] + triiodothyronine [endoplasmic reticulum] | several | - | Dio2 | -
(No2) | 0.0017361 prot_Q9Z1Y9 [cytosol] + pmet_MA-R06855 [endoplasmic reticulum] -> NADPH [endoplasmic reticulum] + thyroxine [endoplasmic reticulum] | several | - | Dio2 | -
(No2) | 0.0017361 prot_Q9Z1Y9 [cytosol] + pmet_MA-R06827 [endoplasmic reticulum] -> NADPH [endoplasmic reticulum] + triiodothyronine [endoplasmic reticulum] | several | - | Dio2 | -
(No3) | 0.0017361 prot_Q91ZI8 [cytosol] + pmet_MA-R06827 [endoplasmic reticulum] -> NADPH [endoplasmic reticulum] + triiodothyronine [endoplasmic reticulum] | several | - | Dio3 | -